Pathway: Methane metabolism - Burkholderia mallei SAVP1
KEGG pathway bmv00680
Organism: Burkholderia mallei SAVP1 (Prokaryotes > Bacteria > Betaproteobacteria > Burkholderia)
The steps and any description are KEGG's general ones. This genome's genes are matched to them by orthology.
Class: Metabolism > Energy metabolism

[Serine biosynthesis, glycerate-3P => serine (module M00020, complete in this genome)]
1. 3-Phospho-D-glycerate => 3-Phosphonooxypyruvate. 3-Phospho-D-glycerate + NAD+ <=> 3-Phosphonooxypyruvate + NADH + H+ (R01513, EC 1.1.1.95). Catalysed by D-3-phosphoglycerate dehydrogenase / 2-oxoglutarate reductase: BMASAVP1_A2813.
2. 3-Phosphonooxypyruvate => O-Phospho-L-serine. O-Phospho-L-serine + 2-Oxoglutarate <=> 3-Phosphonooxypyruvate + L-Glutamate (R04173, EC 2.6.1.52). Catalysed by phosphoserine aminotransferase: serC-1 (BMASAVP1_A2576), serC-2 (BMASAVP1_A2127).
3. O-Phospho-L-serine => L-Serine. O-Phospho-L-serine + H2O <=> L-Serine + Orthophosphate (R00582, EC 3.1.3.3). Catalysed by phosphoserine phosphatase: serB (BMASAVP1_A1802).

[Formaldehyde assimilation, xylulose monophosphate pathway (module M00344, partly present)]
1. Formaldehyde => Glycerone. Reaction R01440. No gene is listed for this step.
2. Glycerone => Glycerone phosphate. Reaction R01011. No gene is listed for this step.
3. Glycerone phosphate <=> D-Fructose 1,6-bisphosphate. D-Fructose 1,6-bisphosphate <=> Glycerone phosphate + D-Glyceraldehyde 3-phosphate (R01068, EC 4.1.2.13). Catalysed by fructose-bisphosphate aldolase, class II: cbbA (BMASAVP1_A0594).
4. D-Fructose 1,6-bisphosphate => D-Fructose 6-phosphate. D-Fructose 1,6-bisphosphate + H2O <=> D-Fructose 6-phosphate + Orthophosphate (R00762, EC 3.1.3.11). Catalysed by fructose-1,6-bisphosphatase I: fbp (BMASAVP1_A2618).

[Further reactions]
* Glycine => L-Serine. 5,10-Methylenetetrahydrofolate + Glycine + H2O <=> Tetrahydrofolate + L-Serine (R00945, EC 2.1.2.1). Catalysed by glycine hydroxymethyltransferase: glyA-2 (BMASAVP1_0710), glyA-1 (BMASAVP1_A0834).
* 2-Phospho-D-glycerate <=> Phosphoenolpyruvate. 2-Phospho-D-glycerate <=> Phosphoenolpyruvate + H2O (R00658, EC 4.2.1.11). Catalysed by enolase 1/2/3: eno (BMASAVP1_A2193).
* Phosphoenolpyruvate => Oxaloacetate. Orthophosphate + Oxaloacetate <=> H2O + Phosphoenolpyruvate + CO2 (R00345, EC 4.1.1.31). Catalysed by phosphoenolpyruvate carboxylase: ppc (BMASAVP1_A2286).
* Oxaloacetate => (S)-Malate. (S)-Malate + NAD+ <=> Oxaloacetate + NADH + H+ (R00342, EC 1.1.1.37). Catalysed by malate dehydrogenase: mdh (BMASAVP1_1619).
* Acetate <=> Acetyl phosphate. ATP + Acetate <=> ADP + Acetyl phosphate (R00315, EC 2.7.2.1). Catalysed by acetate kinase: ackA (BMASAVP1_1285).
* Acetyl phosphate <=> Acetyl-CoA. Acetyl-CoA + Orthophosphate <=> CoA + Acetyl phosphate (R00230, EC 2.3.1.8). Catalysed by phosphate acetyltransferase: BMASAVP1_1286.
* Acetate <=> Acetyl-CoA. ATP + Acetate + CoA <=> AMP + Diphosphate + Acetyl-CoA (R00235, EC 6.2.1.1). Catalysed by acetyl-CoA synthetase: acsA-1 (BMASAVP1_0788), acsA-2 (BMASAVP1_A1317).
* (2R)-3-Sulfolactate => 3-Sulfopyruvate. (2R)-3-Sulfolactate + NAD+ <=> 3-Sulfopyruvate + NADH + H+ (R07136, EC 1.1.1.37). Catalysed by malate dehydrogenase: mdh.
* D-Fructose 6-phosphate => D-Fructose 1,6-bisphosphate. ATP + D-Fructose 6-phosphate <=> ADP + D-Fructose 1,6-bisphosphate (R00756, EC 2.7.1.11). Catalysed by 6-phosphofructokinase 2: pfk (BMASAVP1_1282).
* L-Serine => 5,10-Methylenetetrahydromethanopterin. L-Serine + 5,6,7,8-Tetrahydromethanopterin <=> 5,10-Methylenetetrahydromethanopterin + Glycine + H2O (R09099, EC 2.1.2.1). Catalysed by glycine hydroxymethyltransferase: glyA-2, glyA-1.
* 2-Phospho-D-glycerate <=> 3-Phospho-D-glycerate (R01518, EC 5.4.2.11). Catalysed by 2,3-bisphosphoglycerate-dependent phosphoglycerate mutase: gpmA (BMASAVP1_A0181); 2,3-bisphosphoglycerate-dependent phosphoglycerate mutase: BMASAVP1_A0263.
* Formate => CO2. Formate + NAD+ <=> H+ + CO2 + NADH (R00519, EC 1.17.1.9). Catalysed by formate dehydrogenase major subunit: BMASAVP1_1690, fdhF (BMASAVP1_A2595), BMASAVP1_1692, BMASAVP1_1691; formate dehydrogenase iron-sulfur subunit: BMASAVP1_A2594, fdoH (BMASAVP1_1693); formate dehydrogenase subunit delta: BMASAVP1_A2596; formate dehydrogenase subunit gamma: BMASAVP1_A2593, fdoI (BMASAVP1_1694).
* Pyruvate => Phosphoenolpyruvate. ATP + Pyruvate + H2O <=> AMP + Phosphoenolpyruvate + Orthophosphate (R00199, EC 2.7.9.2). Catalysed by pyruvate, water dikinase: ppsA (BMASAVP1_A2035).
* Formaldehyde => Formate. Formaldehyde + NAD+ + H2O <=> Formate + NADH + H+ (R00604, EC 1.2.1.46). Catalysed by glutathione-independent formaldehyde dehydrogenase: fdhA (BMASAVP1_0712).
* S-(Hydroxymethyl)glutathione => S-Formylglutathione. S-(Hydroxymethyl)glutathione + NAD+ <=> S-Formylglutathione + NADH + H+ (R06983, EC 1.1.1.284). Catalysed by S-(hydroxymethyl)glutathione dehydrogenase / alcohol dehydrogenase: BMASAVP1_A0622.
* S-Formylglutathione => Formate. S-Formylglutathione + H2O <=> Formate + Glutathione (R00527, EC 3.1.2.12). Catalysed by S-formylglutathione hydrolase: BMASAVP1_A0623.

[Modules complete in this genome]
* Serine biosynthesis, glycerate-3P => serine (M00020)
